MIT1002_MajorityRule_SEED_model (C-CoMP-STC/GEM-mit1002), a genome-scale metabolic model of Alteromonas macleodii: subsystems with one or two reactions
The model file names no subsystems; reactions are grouped by the subsystem or pathway that their identifiers have in BiGG, VMH, KEGG or MetaCyc, so a group may be only a fragment of its pathway.

glycerol degradation I
1. glycerol transport in/out via diffusion reversible (rxn05581_c0)
   Glycerol [cytosol_0] ⇌ Glycerol [extracellular_0]
   Genes: MIT1002_03264

1,3-propanediol biosynthesis (engineered)
1. D-glucose transport in via proton symport (rxn05573_c0)
   D-Glucose [extracellular_0] + H+ [extracellular_0] → D-Glucose [cytosol_0] + H+ [cytosol_0]
   Genes: MIT1002_03155

ATP biosynthesis
1. F1 ATPase (rxn08173_c0), EC 3.6.3.14, 7.1.2.2
   ADP [cytosol_0] + Phosphate [cytosol_0] + 4 H+ [extracellular_0] ⇌ H2O [cytosol_0] + ATP [cytosol_0] + 3 H+ [cytosol_0]
   Genes: MIT1002_04113 or MIT1002_01088 or MIT1002_04112 or MIT1002_04115 or MIT1002_04120 or MIT1002_04116 or MIT1002_04114

aerobic respiration I (cytochrome c)
1. dihydronicotinamide adenine dinucleotide coenzyme Q reductase (rxn08975_c0), EC 1.6.5.2, 1.6.5.3, 1.6.5.9
   NADH + H+ + Ubiquinone-8 → NAD + Ubiquinol-8  (cytosol_0)
   Genes: MIT1002_03885 or MIT1002_01785 or MIT1002_01564
2. fumarate reductase complex ie FRD involved in anaerobic respiration repressed in aerobic respiration (rxn09272_c0), EC 1.3.5.1, 1.3.99.1
   Succinate + Ubiquinone-8 → Fumarate + Ubiquinol-8  (cytosol_0)
   Genes: MIT1002_01945 or MIT1002_01946 or MIT1002_01944 or MIT1002_01947

Carbon fixation pathways in prokaryotes
1. Succinate:(acceptor) oxidoreductase (rxn00288_c0), EC 1.3.99.1
   FAD + Succinate + H+ → Fumarate + FADH2  (cytosol_0)
   Genes: MIT1002_01945 or MIT1002_01944
2. propanoyl CoA NADP plus 2 oxidoreductase (rxn00668_c0), EC 1.3.1.-, 1.3.1.84
   NADPH + Acrylyl-CoA ⇌ NADP + Propionyl-CoA  (cytosol_0)
   Genes: MIT1002_02509

superpathway of cytosolic glycolysis (plants), pyruvate dehydrogenase and TCA cycle
1. 2 Oxoglutarate dehydrogenase complex (rxn08094_c0), EC 1.2.1.M9, 1.2.4.2, 1.8.1.4
   NAD + CoA + 2-Oxoglutarate → NADH + CO2 + Succinyl-CoA  (cytosol_0)
   Genes: MIT1002_01949 or MIT1002_01948

sedoheptulose bisphosphate bypass
1. ATP:Sedoheptulose 7-phosphate 1-phosphotransferase (rxn01343_c0), EC 2.7.1.11
   ATP + Sedoheptulose7-phosphate → ADP + H+ + Sedoheptulose 1,7-bisphosphate  (cytosol_0)
   Genes: MIT1002_01991

pentose phosphate pathway (oxidative branch) I
1. D glucose 6 phosphate NADP plus 1 oxidoreductase (rxn00604_c0), EC 1.1.1.363, 1.1.1.49
   NADP + D-glucose-6-phosphate → NADPH + H+ + 6-phospho-D-glucono-1-5-lactone  (cytosol_0)
   Genes: MIT1002_02407

methylglyoxal degradation VI
1. Propane 1 2 diol NAD plus oxidoreductase (rxn02209_c0), EC 1.1.1.77
   NAD + (R)-1,2-Propanediol ⇌ NADH + H+ + D-Lactaldehyde  (cytosol_0)
   Genes: MIT1002_01447

Biosynthesis of siderophore group nonribosomal peptides
1. Isochorismate pyruvate-hydrolase (rxn02177_c0), EC 3.3.2.1
   H2O + Isochorismate → Pyruvate + 2,3-Dihydroxy-2,3-dihydrobenzoate  (cytosol_0)
   Genes: MIT1002_02555 or MIT1002_02554

Limonene and pinene degradation
1. cis-2-Methyl-5-isopropylhexa-2,5-dienoyl-CoA hydro-lyase (rxn04274_c0), EC 4.2.1.17
   H2O + cis-2-Methyl-5-isopropylhexa-2,5-dienoyl-CoA ⇌ 3-Hydroxy-2,6-dimethyl-5-methylene-heptanoyl-CoA  (cytosol_0)
   Genes: MIT1002_00575 or MIT1002_01759 or MIT1002_01287
2. trans-2-Methyl-5-isopropylhexa-2,5-dienoyl-CoA hydro-lyase (rxn04275_c0), EC 4.2.1.17
   H2O + trans-2-Methyl-5-isopropylhexa-2,5-dienoyl-CoA ⇌ 3-Hydroxy-2,6-dimethyl-5-methylene-heptanoyl-CoA  (cytosol_0)
   Genes: MIT1002_00575 or MIT1002_01287 or MIT1002_01759

Caprolactam degradation
1. cyclohexane 1 2 dione acylhydrolase decyclizing (rxn03456_c0), EC 3.7.1.11
   H+ + 6-Oxohexanoate ⇌ H2O + Cyclohexan-1,2-dione  (cytosol_0)
   Genes: MIT1002_01148

superpathway of (Kdo)2-lipid A biosynthesis
1. D arabinose 5 phosphate aldose ketose isomerase (rxn01117_c0), EC 5.3.1.13
   D-Arabinose5-phosphate ⇌ D-Ribulose5-phosphate  (cytosol_0)
   Genes: MIT1002_00832

(aminomethyl)phosphonate degradation
1. diphosphate phosphohydrolase (rxn00001_c0), EC 3.6.1.1
   H2O + PPi → 2 Phosphate + H+  (cytosol_0)
   Genes: MIT1002_00170

tetrahydromonapterin biosynthesis
1. dihydroneopterin triphosphate 2'-epimerase (rxn08341_c0), EC 5.-.-.-, 5.1.99.7
   7,8-Dihydroneopterin 3'-triphosphate ⇌ dihydromonapterin-triphosphate  (cytosol_0)
   Genes: MIT1002_01418

L-idonate degradation
1. D-Gluconate:NAD+ 5-oxidoreductase (rxn01276_c0), EC 1.1.1.69
   NAD + GLCN ⇌ NADH + H+ + 5-Dehydrogluconate  (cytosol_0)
   Genes: MIT1002_01879
2. D-Gluconate:NADP+ 5-oxidoreductase (rxn01278_c0), EC 1.1.1.69
   NADP + GLCN ⇌ NADPH + H+ + 5-Dehydrogluconate  (cytosol_0)
   Genes: MIT1002_01879

Glycosphingolipid biosynthesis - ganglio series
1. N Acetyl D galactosaminyl N acetylneuraminyl D galactosyl D glucosylceramide N acetylhexosaminohydrolase (rxn06737_c0), EC 3.2.1.52
   H2O + GM2 ⇌ N-Acetyl-D-chondrosamine + GM3  (cytosol_0)
   Genes: MIT1002_03840

sporopollenin precursors biosynthesis
1. lauroyl CoA hydrolase (rxn08440_c0), EC 3.1.2.2
   H2O + Lauroyl-CoA → CoA + H+ + ddca  (cytosol_0)
   Genes: MIT1002_02017

Penicillin and cephalosporin biosynthesis
1. Penicillin amidohydrolase (rxn06112_c0), EC 3.5.1.11
   H2O + Penam ⇌ Carboxylic acid + H+ + 6-Aminopenicillanate  (cytosol_0)
   Genes: MIT1002_01642
2. Penicillin hydrolase (rxn07099_c0), EC 3.5.2.6
   H2O + Penam ⇌ H+ + Penicilloic acid  (cytosol_0)
   Genes: MIT1002_03904

Steroid hormone biosynthesis
1. Estrone 3-sulfate sulfohydrolase (rxn02798_c0), EC 3.1.6.1, 3.1.6.2
   H2O + Estrone 3-sulfate ⇌ Sulfate + H+ + Estrone  (cytosol_0)
   Genes: MIT1002_03572 or MIT1002_03577

L-lysine biosynthesis I
1. L Aspartate 4 semialdehyde hydro lyase adding pyruvate and cyclizing (rxn01644_c0), EC 4.2.1.52
   Pyruvate + L-Aspartate4-semialdehyde → 2 H2O + H+ + Dihydrodipicolinate  (cytosol_0)
   Genes: MIT1002_00172

Butirosin and neomycin biosynthesis
1. FMNH2:NAD+ oxidoreductase (rxn03974_c0), EC 1.5.1.-, 1.5.1.29, 1.5.1.39
   NADH + FMN + 2 H+ → NAD + FMNH2  (cytosol_0)
   Genes: MIT1002_03616 or MIT1002_03463

Tropane, piperidine and pyridine alkaloid biosynthesis
1. cocaine benzoylhydrolase (rxn04559_c0), EC 3.1.1.1, 3.1.1.84
   H2O + Cocaine ⇌ H+ + Benzoate + Methyl ecgonine  (cytosol_0)
   Genes: MIT1002_00104

Isoquinoline alkaloid biosynthesis
1. S-adenosyl-L-methionine:(S)-coclaurine-N-methyltransferase (rxn03208_c0), EC 2.1.1.115, 2.1.1.140
   S-Adenosyl-L-methionine + (S)-Coclaurine ⇌ S-Adenosyl-homocysteine + H+ + (S)-N-Methylcoclaurine  (cytosol_0)
   Genes: MIT1002_04022 or MIT1002_00360
2. reticuline NADP plus oxidoreductase (rxn03211_c0), EC 1.5.1.27
   NADPH + 1,2-Dehydroreticuline ⇌ NADP + (R)-Reticuline  (cytosol_0)
   Genes: MIT1002_01742

glycine betaine biosynthesis IV (from glycine)
1. S-adenosyl-L-methionine:sarcosine N-methyltransferase (rxn05010_c0), EC 2.1.1.-, 2.1.1.156, 2.1.1.157
   S-Adenosyl-L-methionine + Sarcosine ⇌ S-Adenosyl-homocysteine + H+ + Dimethylglycine  (cytosol_0)
   Genes: MIT1002_01864
2. S-adenosyl-L-methionine:N,N-dimethylglycine N-methyltransferase (rxn05011_c0), EC 2.1.1.-, 2.1.1.157, 2.1.1.161
   S-Adenosyl-L-methionine + Dimethylglycine ⇌ S-Adenosyl-homocysteine + H+ + BET  (cytosol_0)
   Genes: MIT1002_01864

rutin degradation
1. quercetin:oxygen 2,3-oxidoreductase (decyclizing) (rxn01555_c0), EC 1.13.11.24
   O2 + H+ + Quercetin → CO + 2-Protocatechoylphloroglucinolcarboxylate  (cytosol_0)
   Genes: MIT1002_01938 or MIT1002_02155

ketogluconate metabolism
1. 2-dehydro-L-idonate:NADP+ 5-oxidoreductase (rxn14063_c0), EC 1.1.1.346
   NADP + L-Sorbosonate ⇌ NADPH + H+ + 2,5-diketo-D-gluconate  (cytosol_0)
   Genes: MIT1002_01436

superoxide radicals degradation
1. Superoxide:superoxide oxidoreductase (rxn00206_c0), EC 1.15.1.1
   O2 + H2O2 → 2 H+ + 2 O2-  (cytosol_0)
   Genes: MIT1002_03069 or MIT1002_00621 or MIT1002_01234

unsaturated, even numbered fatty acid beta-oxidation
1. rxn03874 (rxn03874_c0), EC 4.2.1.119, 4.2.1.17, 4.2.1.55
   H2O + H+ + Crotonyl-CoA ⇌ 3-Hydroxybutanoyl-CoA  (cytosol_0)
   Genes: MIT1002_01759

homoglutathione biosynthesis
1. gamma-L-Glutamyl-L-cysteine:beta-alanine ligase (ADP-forming) (rxn01979_c0), EC 6.3.2.23
   ATP + beta-Alanine + gamma-Glutamylcysteine → ADP + Phosphate + H+ + gamma-L-Glutamyl-L-cysteinyl-beta-alanine  (cytosol_0)
   Genes: MIT1002_02062

Retinol metabolism
1. Retinyl-palmitate palmitohydrolase (rxn01702_c0), EC 3.1.1.-, 3.1.1.1, 3.1.1.21
   H2O + Retinol palmitate ⇌ H+ + Palmitate + Retinol  (cytosol_0)
   Genes: MIT1002_00104
2. Retinol:NAD+ oxidoreductase (rxn01530_c0), EC 1.1.1.1, 1.1.1.105
   NAD + Retinol ⇌ NADH + H+ + Retinal  (cytosol_0)
   Genes: MIT1002_00636 or MIT1002_02315 or MIT1002_03255 or MIT1002_00371

Flavone and flavonol biosynthesis
1. S Adenosyl L methionine 5 7 4 trihydroxyflavone 4 O methyltransferase (rxn02548_c0), EC 2.1.1.75
   S-Adenosyl-L-methionine + Apigenin ⇌ S-Adenosyl-homocysteine + H+ + Acacetin  (cytosol_0)
   Genes: MIT1002_02688

Naphthalene degradation
1. 2 naphthylmethanol NAD plus oxidoreductase (rxn04736_c0), EC 1.1.1.1
   NAD + (2-Naphthyl)methanol ⇌ NADH + H+ + 2-Naphthaldehyde  (cytosol_0)
   Genes: MIT1002_00371 or MIT1002_03255 or MIT1002_02315 or MIT1002_00636
2. 1 hydroxymethylnaphthalene NAD plus oxidoreductase (rxn04726_c0), EC 1.1.1.1
   NAD + 1-Naphthalenemethanol ⇌ NADH + H+ + 1-Naphthaldehyde  (cytosol_0)
   Genes: MIT1002_00636 or MIT1002_00371 or MIT1002_02315 or MIT1002_03255

Atrazine degradation
1. rxn06935 (rxn06935_c0), EC 3.8.1.-
   H2O + Deisopropylatrazine ⇌ H+ + Cl- + Deisopropylhydroxyatrazine  (cytosol_0)
   Genes: MIT1002_01719
2. biuret amidohydrolase (rxn03849_c0), EC 3.5.1.84
   H2O + Biuret ⇌ NH3 + Allophanate  (cytosol_0)
   Genes: MIT1002_00020

glycerol degradation V
1. Phosphoenolpyruvate:glycerone phosphotransferase (rxn00745_c0), EC 2.7.1.121
   Phosphoenolpyruvate + Glycerone ⇌ Pyruvate + Glycerone-phosphate  (cytosol_0)
   Genes: MIT1002_00823

D-Glutamine and D-glutamate metabolism
1. UDP-N-acetylmuramate:L-alanine ligase (ADP-forming) (rxn02286_c0), EC 6.3.2.8
   ATP + L-Alanine + UDP-MurNAc → ADP + Phosphate + H+ + UDP-N-acetylmuramoyl-L-alanine  (cytosol_0)
   Genes: MIT1002_03024
2. UDP-N-acetylmuramoyl-L-alanine:D-glutamate ligase(ADP-forming) (rxn02008_c0), EC 6.3.2.9
   ATP + D-Glutamate + UDP-N-acetylmuramoyl-L-alanine → ADP + Phosphate + H+ + UDP-N-acetylmuramoyl-L-alanyl-D-glutamate  (cytosol_0)
   Genes: MIT1002_03027

Phosphonate and phosphinate metabolism
1. Phosphonoacetate phosphonohydrolase (rxn00228_c0), EC 3.11.1.2
   H2O + Fosfonet → Phosphate + Acetate  (cytosol_0)
   Genes: MIT1002_00739

heterolactic fermentation
1. rxn11040 (rxn11040_c0), EC 1.1.1.343, 1.1.1.44
   NAD + 6-Phospho-D-gluconate → NADH + CO2 + D-Ribulose5-phosphate  (cytosol_0)
   Genes: MIT1002_02397

Polycyclic aromatic hydrocarbon degradation
1. benzene 1 4 dicarboxylate NADH oxygen oxidoreductase 1 2 hydroxylating (rxn03490_c0), EC 1.14.12.15
   NADH + O2 + H+ + Terephthalate → NAD + Terephthalate-1,2-cis-dihydrodiol  (cytosol_0)
   Genes: MIT1002_03244

Steroid biosynthesis
1. cholesterol ester acylhydrolase (rxn01066_c0), EC 3.1.1.13
   H2O + Cholesterol ester ⇌ Carboxylic acid + H+ + Cholesterol  (cytosol_0)
   Genes: MIT1002_02574 or MIT1002_02921 or MIT1002_01790

Toluene degradation
1. Toluene,NADPH:oxogen oxidoreductase (2-hydroxylating) (rxn02540_c0), EC 1.14.13.7
   NADPH + O2 + H+ + Toluol → H2O + NADP + o-Cresol  (cytosol_0)
   Genes: MIT1002_02092 or MIT1002_02089 or MIT1002_02088 or MIT1002_02087 or MIT1002_02091 or MIT1002_02090
2. o-Cresol,NADPH:oxogen oxidoreductase (2-hydroxylating) (rxn02577_c0), EC 1.14.13.7
   NADPH + O2 + H+ + o-Cresol → H2O + NADP + 3-Methylcatechol  (cytosol_0)
   Genes: MIT1002_02089 or MIT1002_02092 or MIT1002_02087 or MIT1002_02091 or MIT1002_02090 or MIT1002_02088

L-methionine degradation II
1. L-methionine methanethiol-lyase (rxn14359_c0), EC 4.4.1.11
   L-Methionine ⇌ MTTL + 2-Aminobut-2-enoate  (cytosol_0)
   Genes: MIT1002_02266 or MIT1002_03102

lactose degradation II
1. 3-Ketolactose galactohydrolase (rxn03273_c0), EC 3.2.1.23
   H2O + 3-Ketolactose ⇌ beta-D-Glucose + 3-Keto-beta-D-galactose  (cytosol_0)
   Genes: MIT1002_00232

Biosynthesis of unsaturated fatty acids
1. Stearoyl CoA hydrolase (rxn08444_c0), EC 3.1.2.2
   H2O + strcoa → CoA + H+ + ocdca  (cytosol_0)
   Genes: MIT1002_02017

pyrroloquinoline quinone biosynthesis
1. 6 2 Amino 2 carboxyethyl 7 8 dioxo 7 8 dihydroquinoline 2 4 dicarboxylate oxygen oxidoreductase cyclizing (rxn11680_c0), EC 1.3.3.11
   3 O2 + 6-(2-Amino-2-carboxyethyl)-7,8-dioxo-1,2,3,4,7,8-hexahydroquinoline- 2,4-dicarboxylate → 2 H2O + 2 H2O2 + H+ + Pyrroloquinoline-quinone  (cytosol_0)
   Genes: MIT1002_03287

enterobacterial common antigen biosynthesis
1. UDP N acetyl D glucosamine undecaprenyl phosphate N acetyl D glucosamine phosphotransferase (rxn08040_c0), EC 2.7.8.33
   UDP-N-acetylglucosamine + Undecaprenylphosphate ⇌ UMP + Undecaprenyl diphospho N-acetyl-glucosamine  (cytosol_0)
   Genes: MIT1002_00978

phenylmercury acetate degradation
1. Hg:NADP+ oxidoreductase (rxn02021_c0), EC 1.16.1.1
   NADP + Hg ⇌ NADPH + H+ + Hg2+  (cytosol_0)
   Genes: MIT1002_02057

L-carnitine degradation I
1. Carnityl-CoA dehydratse (rxn08258_c0), EC 4.2.1.-, 4.2.1.149
   Carnitinyl-CoA ⇌ H2O + crotonobetainyl-CoA  (cytosol_0)
   Genes: MIT1002_02567 or MIT1002_01979 or MIT1002_01313

L-methionine salvage from L-homocysteine
1. S methylmethionine homocysteine transmethylase (rxn08703_c0), EC 2.1.1.10
   Homocysteine + S-Methyl-L-methionine ⇌ 2 L-Methionine + H+  (cytosol_0)
   Genes: MIT1002_03857 or MIT1002_03772

long-chain fatty acid activation
1. acyl coenzyme A ligase (rxn09449_c0), EC 6.2.1.3
   ATP + CoA + ocdca → PPi + AMP + H+ + strcoa  (cytosol_0)
   Genes: MIT1002_02540 or MIT1002_02363 or MIT1002_00765 or MIT1002_02539 or MIT1002_03360
2. acyl coenzyme A ligase (rxn05736_c0), EC 6.2.1.3
   ATP + CoA + Myristic acid → PPi + AMP + H+ + Myristoyl-CoA  (cytosol_0)
   Genes: MIT1002_03360 or MIT1002_00765 or MIT1002_02539 or MIT1002_02363 or MIT1002_02540

L-valine degradation I
1. isobutyryl CoA dehydrogenase (rxn01924_c0), EC 1.3.8.-
   FADH2 + Methacrylyl-CoA → FAD + H+ + Isobutyryl-CoA  (cytosol_0)
   Genes: MIT1002_02276 or MIT1002_02919 or MIT1002_01752 or MIT1002_01978 or MIT1002_00722

Lipoic acid metabolism
1. octanoyl-[acp]:protein N6-octanoyltransferase (rxn07580_c0), EC 2.3.1.181
   Octanoyl-ACP + Apoprotein → H+ + ACP + Protein N6-(octanoyl)lysine  (cytosol_0)
   Genes: MIT1002_01846

4-hydroxyphenylacetate degradation
1. rxn02882 (rxn02882_c0), EC 4.2.1.-, 4.2.1.163
   H2O + 2-Oxohept-3-enedioate ⇌ 4-Hydroxy-2-ketopimelate  (cytosol_0)
   Genes: MIT1002_02100

9-decynoate biosynthesis
1. acyl-[acyl-carrier-protein] synthetase  (n-C10:0) (rxn08021_c0), EC 6.2.1.20
   ATP + Decanoate + ACP → PPi + AMP + H+ + Decanoyl-ACP  (cytosol_0)
   Genes: MIT1002_02267 or MIT1002_02064 or MIT1002_02752 or MIT1002_01734

Monoterpenoid biosynthesis
1. geranyl-diphosphate diphosphate-lyase [(3R)-linalool-forming] (rxn07448_c0), EC 4.2.3.26
   H2O + Geranyldiphosphate → PPi + H+ + Linalool  (cytosol_0)
   Genes: MIT1002_01877

beta-alanine biosynthesis II
1. Propanoate:CoA ligase (AMP-forming) (rxn00674_c0), EC 6.2.1.1, 6.2.1.17
   ATP + CoA + Propionate → PPi + AMP + H+ + Propionyl-CoA  (cytosol_0)
   Genes: MIT1002_01463

sorbitol biosynthesis II
1. D-Glucose:D-fructose oxidoreductase (rxn00633_c0), EC 1.1.99.28
   D-Glucose + D-Fructose ⇌ Gluconolactone + Sorbitol  (cytosol_0)
   Genes: MIT1002_03250

biotin biosynthesis I
1. 3-oxo-glutaryl-[acp] methyl ester reductase (rxn21857_c0), EC 1.1.1.100
   NADPH + H+ + 3-Ketoglutaryl-ACP-methyl-ester ⇌ NADP + 3-Hydroxyglutaryl-ACP-methyl-ester  (cytosol_0)
   Genes: MIT1002_01601 or MIT1002_02505
2. 3-oxo-pimeloyl-[acp] methyl ester reductase (rxn21861_c0), EC 1.1.1.100
   NADPH + H+ + 3-Ketopimeloyl-ACP-methyl-esters ⇌ NADP + 3-hydroxypimeloyl-ACP-methyl-esters  (cytosol_0)
   Genes: MIT1002_01601 or MIT1002_02505

superpathway of fucose and rhamnose degradation
1. RXN0-5306 (rxn26307_c0), EC 5.1.3.-, 5.1.3.32
   alpha-L-Rhamnose ⇌ beta-L-Rhamnose  (cytosol_0)
   Genes: MIT1002_03310

thiazole biosynthesis II (aerobic bacteria)
1. thiazole synthase (rxn27289_c0), EC 2.8.1.10
   2 H2O + H+ + (2R,5Z)-4-methyl-5-[2-(phosphonatooxy)ethylidene]-2,5-dihydro-1,3-thiazole-2-carboxylate + C-terminal Gly-Gly residue → 1-deoxy-D-xylulose5-phosphate + Iminoglycine + C-terminal Gly-NH-CH(2)-C(O)SH residue  (cytosol_0)
   Genes: MIT1002_00093

bis(guanylyl molybdenum cofactor) biosynthesis
1. rxn44539_c0, EC 2.7.7.77
   2 GTP + bis(molybdenum cofactor) ⇌ 2 PPi + bis(guanylyl molybdopterin) cofactor  (cytosol_0)
   Genes: MIT1002_01711

L-lysine degradation VII
1. RXN-8243 (rxn24718_c0)
   H2O2 + 2-Oxo-6-aminocaproate → H2O + CO2 + 5-Aminopentanoate  (cytosol_0)
   Genes: unknown gene

prenylated FMNH2 biosynthesis
1. rxn46694_c0, EC 2.5.1.129
   FMNH2 + DMAP ⇌ Phosphate + 3,3,4,5-tetramethyl-7-[(2S,3S,4R)-2,3,4-trihydroxy-5-(phosphonatooxy)pentyl]-2,3-dihydro-1H,7H-naphtho[1,8-fg]pteridine-9,11(8H,10H)-dione  (cytosol_0)
   Genes: MIT1002_00167

thiazole biosynthesis I (facultative anaerobic bacteria)
1. rxn42709_c0, EC 4.1.99.19
   NADPH + S-Adenosyl-L-methionine + L-Tyrosine ⇌ NADP + L-Methionine + p-Cresol + 5'-Deoxyadenosine + Iminoglycine  (cytosol_0)
   Genes: MIT1002_00092

guanylyl molybdenum cofactor biosynthesis
1. MobA (rxn26021_c0), EC 2.7.7.77
   GTP + Mo-molybdopterin ⇌ PPi + MGD  (cytosol_0)
   Genes: MIT1002_01711

fatty acid elongation -- saturated
1. 3-oxo-stearoyl-[acyl-carrier protein] reductase (rxn25718_c0), EC 1.1.1.100
   NADP + O-(S-3R-hydroxyoctadecanoylpantetheine-4'-phosphoryl)-L-serine residue ⇌ NADPH + H+ + 3-Oxostearoyl-[acp]  (cytosol_0)
   Genes: MIT1002_01601 or MIT1002_02505

cellulose degradation II (fungi)
1. cellulosin AP (rxn23764_c0), EC 3.2.1.4
   Cellodextrins → (1,4-beta-D-glucosyl)n  (cytosol_0)
   Genes: MIT1002_03437

superpathway of unsaturated fatty acids biosynthesis (E. coli)
1. RXN0-2142 (rxn26006_c0), EC 1.1.1.100
   NADPH + O-[S-3-oxo-(5Z-dodecenoylpantetheine)-4'-phosphoryl]-L-serine residue ⇌ NADP + O-[S-(3R)-hydroxy-(5Z)-dodecenoylpantetheine-4'-phosphoryl]-L-serine residue  (cytosol_0)
   Genes: MIT1002_02505 or MIT1002_01601

palmitoleate biosynthesis I (from (5Z)-dodec-5-enoate)
1. RXN-10655 (rxn21009_c0), EC 1.1.1.100
   NADPH + 3-oxo-cis-D7-tetradecenoyl-ACPs ⇌ NADP + H+ + 3-hydroxy-cis-D7-tetraecenoyl-ACPs  (cytosol_0)
   Genes: MIT1002_02505 or MIT1002_01601
2. RXN-10659 (rxn21013_c0), EC 1.1.1.100
   NADPH + 3-oxo-cis-D9-hexadecenoyl-ACPs ⇌ NADP + 3-hydroxy-cis-D9-hexaecenoyl-ACPs  (cytosol_0)
   Genes: MIT1002_02505 or MIT1002_01601

2-methylcitrate cycle II
1. 2 methylcitrate dehydratase 2 methyl trans aconitate forming (rxn25279_c0), EC 4.2.1.117
   (1S,2S)-2-hydroxy-1-methylpropane-1,2,3-tricarboxylate ⇌ H2O + (1E)-1-methylprop-1-ene-1,2,3-tricarboxylate  (cytosol_0)
   Genes: MIT1002_03131

ubiquinol-7 biosynthesis (prokaryotic)
1. RXN-9225 (rxn22481_c0), EC 2.1.1.222
   S-Adenosyl-L-methionine + 2-heptaprenyl-6-hydroxyphenol ⇌ S-Adenosyl-homocysteine + H+ + 2-[(2E,6E,10E,14E,18E,22E)-3,7,11,15,19,23,27-heptamethyloctacosa-2,6,10,14,18,22,26-heptaen-1-yl]-6-methoxyphenol  (cytosol_0)
   Genes: MIT1002_03777

ubiquinol-9 biosynthesis (prokaryotic)
1. RXN-9240 (rxn22483_c0), EC 2.1.1.222
   S-Adenosyl-L-methionine + 2-nonaprenyl-6-hydroxyphenol ⇌ S-Adenosyl-homocysteine + H+ + 2-methoxy-6-(all-trans-nonaprenyl)phenol  (cytosol_0)
   Genes: MIT1002_03777

ubiquinol-10 biosynthesis (prokaryotic)
1. RXN-9233 (rxn22482_c0), EC 2.1.1.222
   S-Adenosyl-L-methionine + 2-decaprenyl-6-hydroxyphenol ⇌ S-Adenosyl-homocysteine + H+ + 2-[(2E,6E,10E,14E,18E,22E,26E,30E,34E)-3,7,11,15,19,23,27,31,35,39-decamethyltetraconta-2,6,10,14,18,22,26,30,34,38-decaen-1-yl]-6-methoxyphenol  (cytosol_0)
   Genes: MIT1002_03777

menaquinol-4 biosynthesis I
1. rxn40594_c0, EC 2.1.1.163
   S-Adenosyl-L-methionine + DMKH2-4 ⇌ S-Adenosyl-homocysteine + H+ + MKH2-4  (cytosol_0)
   Genes: MIT1002_01381

menaquinol-6 biosynthesis
1. RXN-9220 (rxn25456_c0), EC 2.1.1.163
   S-Adenosyl-L-methionine + 2-[(2E,6E,10E,14E,18E)-3,7,11,15,19,23-hexamethyltetracosa-2,6,10,14,18,22-hexaen-1-yl]naphthalene-1,4-diol → S-Adenosyl-homocysteine + H+ + Menaquinol6  (cytosol_0)
   Genes: MIT1002_01381

menaquinol-10 biosynthesis
1. RXN-9361 (rxn25518_c0), EC 2.1.1.163
   S-Adenosyl-L-methionine + 2-[(2E,6E,10E,14E,18E,22E,26E,30E,34E)-3,7,11,15,19,23,27,31,35,39-decamethyltetraconta-2,6,10,14,18,22,26,30,34,38-decaen-1-yl]naphthalene-1,4-diol → S-Adenosyl-homocysteine + H+ + 2-[(2E,6E,10E,14E,18E,22E,26E,30E,34E)-3,7,11,15,19,23,27,31,35,39-decamethyltetraconta-2,6,10,14,18,22,26,30,34,38-decaen-1-yl]-3-methylnaphthalene-1,4-diol  (cytosol_0)
   Genes: MIT1002_01381

methylerythritol phosphate pathway I
1. rxn43581_c0, EC 1.17.7.3
   H2O + 1-Hydroxy-2-methyl-2-butenyl 4-diphosphate + Oxidized-flavodoxins ⇌ 2 H+ + 2-C-methyl-D-erythritol2-4-cyclodiphosphate + Reduced-flavodoxins  (cytosol_0)
   Genes: MIT1002_02788

iron reduction and absorption
1. Fe2 plus NAD plus oxidoreductase (rxn00068_c0), EC 1.16.1.7
   H+ + 2 Fe2+ + NAD → NADH + 2 fe3  (cytosol_0)
   Genes: unknown gene